Pathway: Polyketide sugar unit biosynthesis - Pseudomonas sp. VLB120
KEGG pathway psv00523
Organism: Pseudomonas sp. VLB120 (Prokaryotes > Bacteria > other Gammaproteobacteria > Pseudomonas)
The steps and any description are KEGG's general ones. This genome's genes are matched to them by orthology.
Only part of this genome's gene assignments is listed here.
Class: Metabolism > Metabolism of terpenoids and polyketides

## dTDP-L-Rha biosynthesis, Glc-1P => dTDP-L-Rha (module M00793, complete in this genome)
(1) D-Glucose 1-phosphate => dTDP-glucose. dTTP + D-Glucose 1-phosphate <=> Diphosphate + dTDP-glucose (R02328, EC 2.7.7.24). Catalysed by glucose-1-phosphate thymidylyltransferase: PVLB_06670.
(2) dTDP-glucose => dTDP-4-oxo-6-deoxy-D-glucose. dTDP-glucose <=> dTDP-4-oxo-6-deoxy-D-glucose + H2O (R06513, EC 4.2.1.46). Catalysed by dTDP-glucose 4,6-dehydratase: PVLB_06660.
(3) dTDP-4-oxo-6-deoxy-D-glucose <=> dTDP-4-dehydro-beta-L-rhamnose (R06514, EC 5.1.3.13). Catalysed by dTDP-4-dehydrorhamnose 3,5-epimerase: PVLB_06675, PVLB_17320, PVLB_24240.
(4) dTDP-4-dehydro-beta-L-rhamnose => dTDP-L-rhamnose. dTDP-L-rhamnose + NADP+ <=> dTDP-4-dehydro-beta-L-rhamnose + NADPH + H+ (R02777, EC 1.1.1.133). Catalysed by dTDP-4-dehydrorhamnose reductase: PVLB_06665, PVLB_22700.

## Modules complete in this genome
* dTDP-L-Rha biosynthesis, Glc-1P => dTDP-L-Rha (M00793)
